Thiamine metabolism in an organism or community that the file does not name
Subsystem of target_model_Cluster29_nrps (kaist-sbml/gem), a genome-scale metabolic model of an organism or community that the file does not name. It holds 4 reactions and 16 genes.

1. Thiamin-triphosphate phosphohydrolase
   H+ + Phosphate + Thiamine diphosphate <=> H2O + thiamine(1+) triphosphate(4-)  (cytoplasm)
   Genes: SVEN_RS11735

2. ATP:4-methyl-5-(2-hydroxyethyl)-thiazole 2-phosphotransferase
   4-Methyl-5-(2-phosphoethyl)-thiazole + H+ + ADP <=> 5-(2-hydroxyethyl)-4-methylthiazole + ATP  (cytoplasm)
   Genes: SVEN_RS21050

3. Thiamin:beta 2-methyl-4-aminopyrimidine-5-methenyltransferase
   5-(2-hydroxyethyl)-4-methylthiazole + Heteropyrithiamine <=> Pyridine + Thiamin  (cytoplasm)
   Genes: SVEN_RS32700 or SVEN_RS36410 or SVEN_RS33360 or SVEN_RS00350 or SVEN_RS29315 or SVEN_RS13485 or SVEN_RS32855 or SVEN_RS34255 or SVEN_RS12025 or SVEN_RS13375 or SVEN_RS12905 or SVEN_RS34160 or SVEN_RS20035

4. L-cysteine:[ThiI] sulfurtransferase
   L-Cysteine + [Enzyme]-cysteine <=> [Enzyme]-S-sulfanylcysteine + L-Alanine  (cytoplasm)
   Genes: SVEN_RS07405